Pyrimidine synthesis in Escherichia coli O111 H8 str CVM9602
Subsystem of AGORA2 Escherichia coli O111 H8 str CVM9602, a genome-scale metabolic model of Escherichia coli O111 H8 str CVM9602, version 2.01. It holds 23 reactions and 17 genes.

1. Carbamoyl-Phosphate Synthase (Glutamine-Hydrolysing), EC 6.3.5.5
   2 ATP + L-glutamine + H2O + Bicarbonate → 2 ADP + Carbamoyl phosphate + L-glutamate + 2 H+ + phosphate  (cytosol)
   Genes: 1165942.3.96_4.peg or 1165942.3.97_1.peg

2. aspartate carbamoyltransferase, EC 2.1.3.2
   L-aspartate + Carbamoyl phosphate → N-Carbamoyl-L-aspartate + H+ + phosphate  (cytosol)
   Genes: 1165942.3.1225_5.peg

3. Dihydroorotase, EC 3.5.2.3
   (S)-dihydroorotate + H2O ⇌ N-Carbamoyl-L-aspartate + H+  (cytosol)
   Genes: 1165942.3.3004_6.peg

4. CTP Synthase (Glutamine), EC 6.3.4.2
   ATP + L-glutamine + H2O + UTP → ADP + CTP + L-glutamate + 2 H+ + phosphate  (cytosol)
   Genes: 1165942.3.5001_19.peg

5. dihydoorotic acid dehydrogenase (quinone8), EC 1.3.5.2
   (S)-dihydroorotate + Ubiquinone-8 → Orotate + Ubiquinol-8  (cytosol)
   Genes: 1165942.3.1500_12.peg

6. Orotidine-5-phosphate pyrophosphate phosphoribosyltransferase, EC 2.4.2.10
   Orotate + 5-Phospho-alpha-D-ribose 1-diphosphate → Orotidine 5-phosphate + Diphosphate  (cytosol)
   Genes: 1165942.3.481_13.peg

7. Orotidine-5-Phosphate Decarboxylase, EC 4.1.1.23
   H+ + Orotidine 5-phosphate → CO2 + UMP  (cytosol)
   Genes: 1165942.3.658_14.peg

8. dihydroorotic acid (menaquinone-8), EC 1.3.5.2
   (S)-dihydroorotate + Menaquinone 8 → Menaquinol 8 + Orotate  (cytosol)
   Genes: 1165942.3.1500_12.peg

9. Uridine Kinase (ATP:Uridine), EC 2.7.1.213, 2.7.1.48
   ATP + Uridine → ADP + H+ + UMP  (cytosol)
   Genes: BC49_RS13970

10. cytidine kinase (dCTP:Cytidine), EC 2.7.1.48
   Cytidine + dCTP → CMP + dCDP + H+  (cytosol)
   Genes: BC49_RS13970

11. cytidine kinase (dUTP:Cytidine), EC 2.7.1.48
   Cytidine + dUTP → CMP + dUDP + H+  (cytosol)
   Genes: BC49_RS13970

12. cytidine kinase (dATP:Cytidine), EC 2.7.1.48
   Cytidine + dATP → CMP + dADP + H+  (cytosol)
   Genes: BC49_RS13970

13. cytidine kinase (dGTP:Cytidine), EC 2.7.1.48
   Cytidine + dGTP → CMP + dGDP + H+  (cytosol)
   Genes: BC49_RS13970

14. cytidine kinase (dTTP:Cytidine), EC 2.7.1.48
   Cytidine + dTTP → CMP + dTDP + H+  (cytosol)
   Genes: BC49_RS13970

15. uridine kinase (GTP:Uridine), EC 2.7.1.48
   GTP + Uridine → GDP + H+ + UMP  (cytosol)
   Genes: BC49_RS13970

16. uridine kinase (ITP:Uridine), EC 2.7.1.48
   ITP(3-) + Uridine → H+ + IDP(3-) + UMP  (cytosol)
   Genes: BC49_RS13970

17. uridine kinase (UTP:Uridine), EC 2.7.1.48
   Uridine + UTP → H+ + UDP + UMP  (cytosol)
   Genes: BC49_RS13970

18. uridine kinase (dCTP:Uridine), EC 2.7.1.48
   dCTP + Uridine → dCDP + H+ + UMP  (cytosol)
   Genes: BC49_RS13970

19. uridine kinase (dUTP:Uridine), EC 2.7.1.48
   dUTP + Uridine → dUDP + H+ + UMP  (cytosol)
   Genes: BC49_RS13970

20. uridine kinase (dATP:Uridine), EC 2.7.1.48
   dATP + Uridine → dADP + H+ + UMP  (cytosol)
   Genes: BC49_RS13970

21. uridine kinase (dGTP:Uridine), EC 2.7.1.48
   dGTP + Uridine → dGDP + H+ + UMP  (cytosol)
   Genes: BC49_RS13970

22. uridine kinase (dTTP:Uridine), EC 2.7.1.48
   dTTP + Uridine → dTDP + H+ + UMP  (cytosol)
   Genes: BC49_RS13970

23. yUMP synthetase, EC 4.2.1.70
   alpha-D-Ribose 5-phosphate + uracil ⇌ H2O + Pseudouridine 5-phosphate  (cytosol)
   Genes: (BC49_RS16115 and BC49_RS06325) or (BC49_RS05295 and BC49_RS21610 and BC49_RS24215 and BC49_RS12170 and BC49_RS10685 and BC49_RS05735)

Genes: 1165942.3.1225_5.peg, 1165942.3.96_4.peg, 1165942.3.97_1.peg, 1165942.3.5001_19.peg, 1165942.3.1500_12.peg, 1165942.3.3004_6.peg, 1165942.3.658_14.peg, 1165942.3.481_13.peg, BC49_RS13970, BC49_RS16115, BC49_RS06325, BC49_RS05295, BC49_RS21610, BC49_RS24215, BC49_RS12170, BC49_RS10685, BC49_RS05735